218140.0 (lanl/friendlyNets): Terpenoid backbone biosynthesis
Organism: Bifidobacterium psychraerophilum
16 reactions and 10 genes.
The model file names no subsystems; reactions are grouped by the subsystem or pathway that their identifiers have in BiGG, VMH, KEGG or MetaCyc, so a group may be only a fragment of its pathway.

1. 1-Deoxy-D-xylulose-5-phosphate isomeroreductase, EC 1.1.1.267
   2-C-methyl-D-erythritol4-phosphate + NADP <=> 1-deoxy-D-xylulose5-phosphate + NADPH + H+  (cytosol)
   Genes: KFI81573.1

2. ATP:(R)-5-diphosphomevalonate carboxy-lyase (adding ATP; isopentenyl-diphosphate-forming), EC 4.1.1.33
   5-diphosphomevalonate + ATP => ADP + Phosphate + CO2 + Isopentenyldiphosphate  (cytosol)
   Genes: KFI82950.1

3. trans,trans-Farnesyl-diphosphate:isopentenyl-diphosphate farnesyltranstransferase, EC 2.5.1.29
   Isopentenyldiphosphate + Farnesyldiphosphate => Geranylgeranyl diphosphate + PPi + H+  (cytosol)
   Genes: KFI81426.1

4. Isopentenyl-diphosphate delta3-delta2-isomerase, EC 5.3.3.2
   Isopentenyldiphosphate <=> DMAPP  (cytosol)
   Genes: KFI82951.1

5. Dimethylallyl-diphosphate:isopentenyl-diphosphate, EC 2.5.1.1
   Isopentenyldiphosphate + DMAPP => Geranyldiphosphate + PPi + H+  (cytosol)

6. Geranyl-diphosphate:isopentenyl-diphosphate geranyltrans-transferase, EC 2.5.1.10
   Isopentenyldiphosphate + Geranyldiphosphate => PPi + H+ + Farnesyldiphosphate  (cytosol)

7. (2E,6E)-farnesyl-diphosphate:isopentenyl-diphosphate farnesyltranstransferase (adding 4 isopentenyl units), EC 2.5.1.30
   4 Isopentenyldiphosphate + Farnesyldiphosphate => 4 PPi + 4 H+ + all-trans-Heptaprenyl diphosphate  (cytosol)

8. (2Z,6E)-farnesyl-diphosphate:isopentenyl-diphosphate farnesylcistransferase (adding 7 isopentenyl units), EC 2.5.1.86
   (2Z,6E)-Farnesyl diphosphate + 7 Isopentenyldiphosphate => (2Z,6Z,10Z,14Z,18Z,22Z,26Z,30Z,34E)-Decaprenyl diphosphate + 7 PPi + 7 H+  (cytosol)
   Genes: KFI81569.1

9. (2E,6E)-farnesyl-diphosphate:isopentenyl-diphosphate cistransferase (adding 8 isopentenyl units), EC 2.5.1.31
   7 Isopentenyldiphosphate + trans,trans,cis-Geranylgeranyl diphosphate => 7 PPi + 7 H+ + Bactoprenyl diphosphate  (cytosol)

10. ATP:(R)-mevalonate 5-phosphotransferase, EC 2.7.1.36
   Mevalonic acid + ATP => 5-phosphomevalonate + ADP + H+  (cytosol)
   Genes: KFI82949.1

11. CTP: 2-C-Methyl-D-erythritol 4-phosphate cytidylyltransferase, EC 2.7.7.60
   CTP + 2-C-methyl-D-erythritol4-phosphate => PPi + 4--cytidine5-diphospho-2-C-methyl-D-erythritol  (cytosol)
   Genes: KFI82119.1

12. ATP:4-(Cytidine 5'-diphospho)-2-C-methyl-D-erythritol 2-phosphotransferase, EC 2.7.1.148
   4--cytidine5-diphospho-2-C-methyl-D-erythritol + ATP => ADP + H+ + 2-phospho-4--cytidine5-diphospho-2-C-methyl-D-erythritol  (cytosol)
   Genes: KFI82744.1

13. 2-Phospho-4-(cytidine 5'-diphospho)-2-C-methyl-D-erythritol CMP-lyase (cyclizing), EC 4.6.1.12
   2-phospho-4--cytidine5-diphospho-2-C-methyl-D-erythritol <=> 2-C-methyl-D-erythritol2-4-cyclodiphosphate + CMP  (cytosol)
   Genes: KFI81301.1

14. (E)-4-hydroxy-3-methylbut-2-en-1-yl-diphosphate:oxidized ferredoxinoxidoreductase (hydrating), EC 1.17.7.1
   2 H+ + 2-C-methyl-D-erythritol2-4-cyclodiphosphate + 2 Reducedferredoxin => H2O + 1-Hydroxy-2-methyl-2-butenyl 4-diphosphate + 2 Oxidizedferredoxin  (cytosol)

15. 1-hydroxy-2-methyl-2-(E)-butenyl 4-diphosphate reductase (dmpp), EC 1.17.1.2
   1-Hydroxy-2-methyl-2-butenyl 4-diphosphate + NADH + H+ => H2O + NAD + DMAPP  (cytosol)
   Genes: KFI81485.1

16. isopentenyl-diphosphate:NAD(P)+ oxidoreductase, EC 1.17.1.2
   NADPH + H+ + 1-Hydroxy-2-methyl-2-butenyl 4-diphosphate => H2O + NADP + Isopentenyldiphosphate  (cytosol)
   Genes: KFI81485.1